Generated by homology with MetaCyc database (JunGeng/Microbiota-D3): L-histidine biosynthesis
Organism: Bifidobacterium adolescentis ATCC 15703
7 reactions and 7 genes.

1. L-histidinol-phosphate phosphatase;histidinol-phosphatase;histidinol phosphate phosphatase, EC 3.1.3.15
   L-histidinol phosphate + H2O => histidinol + phosphate  (system)
   Genes: phoA

2. histidinol dehydrogenase
   histidinol + NAD+ <=> histidinal + NADH + H+  (system)
   Genes: hisD
   Evidence: PMID 8037463, 22303266

3. histidinol dehydrogenase;histidinal dehydrogenase
   histidinal + NAD+ + H2O => L-histidine + NADH + 2 H+  (system)
   Genes: hisD
   Evidence: PMID 8037463, 22303266

4. ATP-phosphoribosyl  transferase;ATP PPRTase;ATP-phosphoribosyl transferase;ATP phosphoribosyltransferase, EC 2.4.2.17
   1-(5-phospho-beta-D-ribosyl)-ATP + diphosphate <=> ATP + H+ + 5-phospho-alpha-D-ribose 1-diphosphate  (system)
   Genes: hisG

5. N1-((5'-phosphoribosyl)-formimino)-5-iminoimidazole-4-carboxyamide ribonucleotide isomerase;1-(5-phosphoribosyl)-5-[(5-phosphoribosylamino)methylideneamino]imidazole-4-carboxamide isomerase;phosphoribosyl-formimino-5-aminoimidazole-4-carboxamide ribonucleotide isomerase, EC 5.3.1.16
   1-(5-phospho-beta-D-ribosyl)-5-[(5-phosphoribosylamino)methylideneamino]imidazole-4-carboxamide => phosphoribulosylformimino-AICAR-phosphate  (system)
   Genes: priA

6. imidazole-glycerol-phosphate synthase;imidazole glycerol phosphate synthase, EC 4.3.2.10
   L-glutamine + phosphoribulosylformimino-AICAR-phosphate => 5-amino-1-(5-phospho-D-ribosyl)imidazole-4-carboxamide + D-erythro-imidazole-glycerol-phosphate + L-glutamate + H+  (system)
   Genes: hisF or hisH

7. imidazoleglycerol-phosphate dehydratase;imidazoleglycerolphosphate dehydratase;imidazoleglycerol phosphate dehydratase, EC 4.2.1.19
   D-erythro-imidazole-glycerol-phosphate => imidazole acetol-phosphate + H2O  (system)
   Genes: hisB

Genes: hisB, hisD, phoA, hisF, hisH, hisG, priA